One subsystem of SRR9274953.asm1 (Gibbons-Lab/2021_microbiome_course_data), a genome-scale metabolic model of an organism or community that the file does not name: 19 reactions and 17 genes.
The model file names no subsystems; reactions are grouped by the subsystem or pathway that their identifiers have in BiGG, VMH, KEGG or MetaCyc, so a group may be only a fragment of its pathway.

1. 4-(cytidine 5'-diphospho)-2-C-methyl-D-erythritol kinase
   4-(cytidine 5'-diphospho)-2-C-methyl-D-erythritol + ATP => 2-phospho-4-(cytidine 5'-diphospho)-2-C-methyl-D-erythritol + ADP + H+  (cytosol)
   Genes: k141_1125_3

2. Dephospho-CoA kinase
   ATP + Dephospho-CoA => ADP + Coenzyme A + H+  (cytosol)
   Genes: k141_473_15

3. GTP cyclohydrolase II
   GTP + 3 H2O => 2 5 Diamino 6 hydroxy 4 5 phosphoribosylamino pyrimidine + Formate + 2 H+ + Diphosphate  (cytosol)

4. ATP:GTP 3'-diphosphotransferase, EC 2.7.6.5
   ATP + GTP => AMP + Guanosine 3'-diphosphate 5'-triphosphate + H+  (cytosol)
   Genes: k141_152_14 or k141_507_43
   Rhea 22088, 22089; KEGG R00429; MetaNetX MNXR100457

5. Hydroxymethylpyrimidine kinase (ATP)
   4-Amino-5-hydroxymethyl-2-methylpyrimidine + ATP => 4-Amino-2-methyl-5-phosphomethylpyrimidine + ADP + H+  (cytosol)
   Genes: k141_600_16

6. Lipoate-ATP adenylate transferase
   ATP + H+ + Lipoate => Lipoyl-AMP + Diphosphate  (cytosol)
   Genes: k141_427_12

7. NAD kinase
   ATP + Nicotinamide adenine dinucleotide => ADP + Nicotinamide adenine dinucleotide phosphate + H+  (cytosol)
   Genes: k141_473_67

8. Pyridoxal kinase
   ATP + Pyridoxal => ADP + Pyridoxal 5'-phosphate + H+  (cytosol)
   Genes: k141_600_16

9. Riboflavin kinase
   ATP + Riboflavin C17H20N4O6 => ADP + FMN C17H19N4O9P + H+  (cytosol)
   Genes: k141_473_207

10. FMN adenylyltransferase
   ATP + FMN C17H19N4O9P + H+ => Flavin adenine dinucleotide oxidized + Diphosphate  (cytosol)
   Genes: k141_473_207

11. Staphyloferrin A Mediated Iron Acquisition
   Fe2+ + Staphyloferrin A <=> Iron bound extracellular staphyloferrin A  (extracellular space)
   Genes: k141_258_2

12. Staphyloferrin B Mediated Iron Acquisition
   Fe2+ + Staphyloferrin B <=> Iron bound extracellular staphyloferrin B  (extracellular space)
   Genes: k141_258_2

13. Hydrogen peroxide reductase (thioredoxin), EC 1.11.1.15, 1.11.1.16
   Hydrogen peroxide + Reduced thioredoxin => 2 H2O + Oxidized thioredoxin  (cytosol)
   Genes: k141_1111_2 or k141_1125_50 or k141_427_4 or (k141_1111_2 and k141_1125_50) or (k141_1111_2 and k141_609_27) or (k141_1125_50 and k141_427_4)
   MetaNetX MNXR104815

14. Thiazole phosphate synthesis
   ATP + L-Cysteine + 1-deoxy-D-xylulose 5-phosphate + L-Tyrosine => 4-Hydroxy-benzyl alcohol + 4-Methyl-5-(2-phosphoethyl)-thiazole + L-Alanine + AMP + CO2 + H2O + Diphosphate + H+  (cytosol)
   Genes: k141_507_71

15. Glycine-cleavage complex
   GcvH N6-(lipoyl)lysine + Glycine + H+ => CO2 + S-Aminomethyldihydrolipoylprotein (gcvH)  (cytosol)
   Genes: k141_427_8

16. Glycine cleavage complex
   S-Aminomethyldihydrolipoylprotein (gcvH) + 5,6,7,8-Tetrahydrofolate => Dihydrolipolprotein (gcvH) + 5,10-Methylenetetrahydrofolate + Ammonium  (cytosol)
   Genes: k141_427_8

17. Glycine-cleavage complex
   Dihydrolipolprotein (gcvH) + Nicotinamide adenine dinucleotide <=> GcvH N6-(lipoyl)lysine + H+ + Nicotinamide adenine dinucleotide - reduced  (cytosol)
   Genes: k141_427_8 and k141_473_99

18. GcvH-L complex ADP ribosylation
   N-Lipoyl gcvh-L protein + Nicotinamide adenine dinucleotide => N-Lipoyl ADP-ribose gcvh-L protein + Nicotinamide  (cytosol)

19. GcvH-L complex reverse ADP ribosylation
   N-Lipoyl ADP-ribose gcvh-L protein + H2O => ADPribose + N-Lipoyl gcvh-L protein + H+  (cytosol)
   Genes: k141_507_127

Subsystem: Cofactor and Prosthetic Group Metabolism